Lysine degradation in Helicobacter pylori PeCan4
Subsystem of 765963.4 (emmamglass/PATHGENN), a genome-scale metabolic model of Helicobacter pylori PeCan4. It holds 3 reactions.
The model file names no subsystems; reactions are grouped by the subsystem or pathway that their identifiers have in BiGG, VMH, KEGG or MetaCyc, so a group may be only a fragment of its pathway.

reaction | equation | compartment | EC | gene rule | PMID
rxn00321_c: L-Lysine 2,3-aminomutase | L-Lysine -> L-beta-Lysine | cytosol | 5.4.3.2 | - | -
rxn02344_c: (3S)-3,6-Diaminohexanoate 5,6-aminomutase | L-beta-Lysine -> (3S,5S)-3,5-Diaminocaproate | cytosol | 5.4.3.3 | - | -
rxn02403_c: L-erythro-3,5-diaminohexanoate:NAD+ oxidoreductase (deaminating) | H2O + NAD + (3S,5S)-3,5-Diaminocaproate -> (S)-5-Amino-3-oxohexanoate + NADH + NH3 + H+ | cytosol | 1.4.1.11 | - | -